Cardiolipin Biosynthesis CL(15:0/i-17:0/23:0/25:0) (SMP0663746)

Organism: Rattus norvegicus
Category: Metabolite Pathway / Metabolic
Propagated by homology from SMP0223232

Description:
Cardiolipin (CL) is an important component of the inner mitochondrial membrane where it constitutes about 20% of the total lipid composition. It is essential for the optimal function of numerous enzymes that are involved in mitochondrial energy metabolism (Wikipedia). Cardiolipin biosynthesis occurs mainly in the mitochondria, but there also exists an alternative synthesis route for CDP-diacylglycerol that takes place in the endoplasmic reticulum. This second route may supplement this pathway. All membrane-localized enzymes are coloured dark green in the image. First, dihydroxyacetone phosphate (or glycerone phosphate) from glycolysis is used by the cytosolic enzyme glycerol-3-phosphate dehydrogenase [NAD(+)] to synthesize sn-glycerol 3-phosphate. Second, the mitochondrial outer membrane enzyme glycerol-3-phosphate acyltransferase esterifies an acyl-group to the sn-1 position of sn-glycerol 3-phosphate to form 1-acyl-sn-glycerol 3-phosphate (lysophosphatidic acid or LPA). Third, the enzyme 1-acyl-sn-glycerol-3-phosphate acyltransferase converts LPA into phosphatidic acid (PA or 1,2-diacyl-sn-glycerol 3-phosphate) by esterifying an acyl-group to the sn-2 position of the glycerol backbone. PA is then transferred to the inner mitochondrial membrane to continue cardiolipin synthesis. Fourth, magnesium-dependent phosphatidate cytidylyltransferase catalyzes the conversion of PA into CDP-diacylglycerol. Fifth, CDP-diacylglycerol--glycerol-3-phosphate 3-phosphatidyltransferase synthesizes phosphatidylglycerophosphate (PGP). Sixth, phosphatidylglycerophosphatase and protein-tyrosine phosphatase dephosphorylates PGP to form phosphatidylglycerol (PG). Last, cardiolipin synthase catalyzes the synthesis of cardiolipin by transferring a phosphatidyl group from a second CDP-diacylglycerol to PG. It requires a divalent metal cation cofactor.

References:
PMID 15057822, PMID 22673903, PMID 15489334, PMID 15632090